One subsystem of AGORA2 Escherichia coli EC1847, a genome-scale metabolic model of Escherichia coli EC1847, version 2.01: 3 reactions and 2 genes.

reaction | equation | compartment | EC | gene rule | PMID
3-Hydroxy-OPC4-CoA :NAD+ Oxidoreductase | 3-Hydroxy-OPC4-CoA + Nicotinamide adenine dinucleotide <-> 3-Oxo-OPC4-CoA + proton + Nicotinamide adenine dinucleotide - reduced | cytosol | - | BE12_RS10920 or BE12_RS02955 | -
3-Hydroxy-OPC6-CoA:NAD+ Oxidoreductase | 3-Hydroxy-OPC6-CoA + Nicotinamide adenine dinucleotide <-> 3-Oxo-OPC6-CoA + proton + Nicotinamide adenine dinucleotide - reduced | cytosol | - | BE12_RS10920 or BE12_RS02955 | -
3-Hydroxy-OPC8-CoA:NAD+ Oxidoreductase | 3-Hydroxy-OPC8-CoA + Nicotinamide adenine dinucleotide <-> 3-Oxo-OPC8-CoA + proton + Nicotinamide adenine dinucleotide - reduced | cytosol | - | BE12_RS10920 or BE12_RS02955 | -

Subsystem: Fatty acid biosynthesis